AGORA2 Staphylococcus epidermidis BVS058A4: Glycerophospholipid metabolism (part 2 of 2)
Organism: Staphylococcus epidermidis BVS058A4
177 reactions and 57 genes.

87. isopentadecanoyl-CDPdiacylglycerolsn-glycerol-3-phosphate 3-phosphatidyltransferase (PGSAI15), EC 2.7.8.5
   CDP-1,2-diisopentadecanoylglycerol (13-methyl-tetradecanoyl, iso-C15) + Glycerol 3-phosphate → CMP + H+ + Phosphatidylglycerophosphate (13-methyltetradecanoyl, iso-C15)  (cytosol)
   Genes: HMPREF9281_RS09150 or WP_002468559.1

88. isohexadecanoyl-glycerol-3-phosphate O-acyltransferase (G3PATI16), EC 2.3.1.15
   Glycerol 3-phosphate + H+ + fa6coa,Iso-C16:0 CoA Isohexadecanoyl-CoA → 1-isohexadecanoyl-sn-glycerol 3-phosphate (14-methyl-pentadecanoyl, iso-C16) + CoA  (cytosol)
   Genes: plsY or (HMPREF9281_RS09415 and HMPREF9281_RS08825)

89. isohexadecanoyl-1-acylglycerol-3-phosphate O-acyltransferase (ACOAAGPATI16), EC 2.3.1.51
   1-isohexadecanoyl-sn-glycerol 3-phosphate (14-methyl-pentadecanoyl, iso-C16) + fa6coa,Iso-C16:0 CoA Isohexadecanoyl-CoA → CoA + H+ + 1,2-diisohexadecanoyl-sn-glycerol 3-phosphate (14-methyl-pentadecanoyl, iso-C16)  (cytosol)
   Genes: HMPREF9281_RS07105 or WP_002474689.1

90. isohexadecanoyl-phosphatidate cytidylyltransferase (DASYNI16), EC 2.7.7.41
   CTP + H+ + 1,2-diisohexadecanoyl-sn-glycerol 3-phosphate (14-methyl-pentadecanoyl, iso-C16) → CDP-1,2-diisohexadecanoylglycerol (14-methyl-pentadecanoyl, iso-C16) + Diphosphate  (cytosol)
   Genes: EQW00_RS07940 or HMPREF9281_RS09260

91. isohexadecanoyl-CDPdiacylglycerolsn-glycerol-3-phosphate 3-phosphatidyltransferase (PGSAI16), EC 2.7.8.5
   CDP-1,2-diisohexadecanoylglycerol (14-methyl-pentadecanoyl, iso-C16) + Glycerol 3-phosphate → CMP + H+ + Phosphatidylglycerophosphate (14-methylpentadecanoyl, iso-C16)  (cytosol)
   Genes: WP_002468559.1 or HMPREF9281_RS09150

92. isoheptadecanoyl-glycerol-3-phosphate O-acyltransferase (G3PATI17), EC 2.3.1.15
   Glycerol 3-phosphate + fa11coa, Iso-C17:0 CoA Isoheptadecanoyl-CoA → 1-isoheptadecanoyl-sn-glycerol 3-phosphate (15-methyl-hexadecanoyl, iso-C17) + CoA  (cytosol)
   Genes: plsY or (HMPREF9281_RS09415 and HMPREF9281_RS08825)

93. isoheptadecanoyl-1-acylglycerol-3-phosphate O-acyltransferase (ACOAAGPATI17), EC 2.3.1.51
   1-isoheptadecanoyl-sn-glycerol 3-phosphate (15-methyl-hexadecanoyl, iso-C17) + fa11coa, Iso-C17:0 CoA Isoheptadecanoyl-CoA → CoA + 1,2-diisoheptadecanoyl-sn-glycerol 3-phosphate (15-methyl-hexadecanoyl, iso-C17)  (cytosol)
   Genes: HMPREF9281_RS07105 or WP_002474689.1

94. isoheptadecanoyl-phosphatidate cytidylyltransferase (DASYNI17), EC 2.7.7.41
   CTP + H+ + 1,2-diisoheptadecanoyl-sn-glycerol 3-phosphate (15-methyl-hexadecanoyl, iso-C17) → CDP-1,2-diisoheptadecanoylglycerol (15-methyl-hexadecanoyl, iso-C17) + Diphosphate  (cytosol)
   Genes: EQW00_RS07940 or HMPREF9281_RS09260

95. isoheptadecanoyl-CDPdiacylglycerolsn-glycerol-3-phosphate 3-phosphatidyltransferase (PGSAI17), EC 2.7.8.5
   CDP-1,2-diisoheptadecanoylglycerol (15-methyl-hexadecanoyl, iso-C17) + Glycerol 3-phosphate → CMP + H+ + Phosphatidylglycerophosphate (15-methyl-hexadecanoyl, iso-C17)  (cytosol)
   Genes: HMPREF9281_RS09150 or WP_002468559.1

96. isoheptadecanoyl-Phosphatidylglycerophosphate phosphohydrolase (PGPPI17), EC 3.1.3.27
   H2O + Phosphatidylglycerophosphate (15-methyl-hexadecanoyl, iso-C17) → Phosphatidylglycerol (15-methyl-hexadecanoyl, iso-C17) + phosphate  (cytosol)

97. isoheptadecanoyl-CDPdiacylglycerol-serine O-phosphatidyltransferase (PSSAI17), EC 2.7.8.8
   CDP-1,2-diisoheptadecanoylglycerol (15-methyl-hexadecanoyl, iso-C17) + L-serine → CMP + H+ + Phosphatidylserine (15-methyl-hexadecanoyl, iso-C17)  (cytosol)

98. isoheptadecanoyl-phosphatidylserine decarboxylase (PSDI17), EC 4.1.1.65
   H+ + Phosphatidylserine (15-methyl-hexadecanoyl, iso-C17) → CO2 + Phosphatidylethanolamine (15-methyl-hexadecanoyl, iso-C17)  (cytosol)

99. isoheptadecanoyl-phosphatidic acid phosphatase (PAI17P), EC 3.1.3.4
   H2O + 1,2-diisoheptadecanoyl-sn-glycerol 3-phosphate (15-methyl-hexadecanoyl, iso-C17) → 1,2-Diisoheptadecanoyl-sn-glycerol + phosphate  (cytosol)

100. isoheptadecanoyl-Diacylglycerol kinase (IHDGK), EC 2.7.1.107
   1,2-Diisoheptadecanoyl-sn-glycerol + ATP → ADP + H+ + 1,2-diisoheptadecanoyl-sn-glycerol 3-phosphate (15-methyl-hexadecanoyl, iso-C17)  (cytosol)
   Genes: WP_002473921.1 or HMPREF9281_RS07800

101. glycerol-3-phosphate cytidylyltransferase (G3PCT), EC 2.7.7.39
   CTP + Glycerol 3-phosphate + H+ → CDPglycerol + Diphosphate  (cytosol)
   Genes: tagD or HMPREF9281_RS11755

102. Glycerol-3-Phosphate Dehydrogenase (NAD) (G3PD1), EC 1.1.1.94
   Glycerol 3-phosphate + NAD+ ⇌ Dihydroxyacetone phosphate + H+ + NADH  (cytosol)
   Genes: HMPREF9281_RS08240 or HMPREF9281_RS08240

103. Alkaline Phosphatase (ALKP), EC 3.1.3.1
   Dihydroxyacetone phosphate + H2O → glycerone + phosphate  (cytosol)
   Genes: WP_002477186.1 or WP_002474855.1 or HMPREF9281_RS05045

104. glycerol-3-phosphate dehydrogenase (NADP) (G3PD2), EC 1.1.1.94
   Glycerol 3-phosphate + NADP+ → Dihydroxyacetone phosphate + H+ + NADPH  (cytosol)
   Genes: HMPREF9281_RS08240 or HMPREF9281_RS08240

105. glycerol-3-phosphate dehydrogenase (ubiquinone-8) (G3PD5), EC 1.1.99.5
   Glycerol 3-phosphate + Ubiquinone-8 → Dihydroxyacetone phosphate + Ubiquinol-8  (cytosol)
   Genes: WP_002476785.1 or WP_002473549.1

106. glycerol-3-phosphate dehydrogenase (menaquinone-8) (G3PD6), EC 1.1.99.5
   Glycerol 3-phosphate + Menaquinone 8 → Dihydroxyacetone phosphate + Menaquinol 8  (cytosol)
   Genes: HMPREF9281_RS09060

107. glycerol-3-phosphate dehydrogenase (demethylmenaquinone-8) (G3PD7), EC 1.1.99.5
   2-Demethylmenaquinone 8 + Glycerol 3-phosphate → 2-Demethylmenaquinol 8 + Dihydroxyacetone phosphate  (cytosol)
   Genes: HMPREF9281_RS09060

108. glycerol 3 phosphate dehydrogenase FAD irreversible (G3PD8i)
   FAD + Glycerol 3-phosphate → Dihydroxyacetone phosphate + FADH2  (cytosol)
   Genes: HMPREF9281_RS09060 or (WP_002476785.1 or WP_002473549.1)

109. Glycerophosphodiester glycerophosphohydrolase (GPDGPH)
   Glycerophosphodiester + H2O ⇌ Glycerol 3-phosphate + H+ + alcohol  (cytosol)
   Genes: WP_002474655.1

110. Phosphatidylserine syntase (n-C18:0) (PSSA180), EC 2.7.8.8
   CDP-1,2-dioctadecanoylglycerol + L-serine → CMP + H+ + phosphatidylserine (dioctadecanoyl, n-C18:0)  (cytosol)

111. Phosphatidylserine decarboxylase (n-C18:0) (PSD180), EC 4.1.1.65
   H+ + phosphatidylserine (dioctadecanoyl, n-C18:0) → CO2 + phosphatidylethanolamine (dioctadecanoyl, n-C18:0)  (cytosol)

112. anteisopentadecanoyl-UDP-glucosyltransferase (monoglucosyl) (AIPDUDPMG)
   1,2-Dianteisopentadecanoyl-sn-glycerol + UDPglucose ⇌ H+ + Monoglucosyl-1,2 dianteisopentadecanoylglycerol + UDP  (cytosol)
   Genes: HMPREF9281_RS10295

113. anteisopentadecanoyl-UDP-glucosyltransferase (diglucosyl) (AIPDUDPG)
   Monoglucosyl-1,2 dianteisopentadecanoylglycerol + UDPglucose ⇌ Diglucosyl-1,2 dianteisopentadecanoylglycerol + H+ + UDP  (cytosol)
   Genes: HMPREF9281_RS10295

114. N-Acyl-L-amino-acid amidohydrolase (ALAAH)
   N-Acyl-L-amino acid + H2O ⇌ R total + H+ + L-2-Amino acid  (cytosol)
   Genes: WP_002458109.1

115. 1,2-Diacyl-3-beta-D-galactosyl-sn-glycerol acylhydrolase (DABGGAH)
   D-Galactosyldiacylglycerol + 2 H2O ⇌ Galactosylglycerol + 2 R total + 2 H+  (cytosol)
   Genes: HMPREF9281_RS04475 or HMPREF9281_RS04635

116. apolipoprotein N acyl transferase (APAT), EC 2.3.1.-
   Acetyl-CoA + H2O + 2,3,4,5-Tetrahydrodipicolinate ⇌ N Acetyl L 2 amino 6 oxopimelate + CoA  (cytosol)
   Genes: 883130.3.370.peg

117. 6-carboxyhexanoate-CoA ligase (CHCOAL), EC 6.2.1.14
   ATP + CoA + Pimelate → AMP + Pimeloyl-CoA + Diphosphate  (cytosol)

118. CTP:D-fructose-6-phosphate 1-phosphotransferase (CTPF6PT)
   CTP + D-Fructose 6-phosphate ⇌ CDP + D-Fructose 1,6-bisphosphate + H+  (cytosol)
   Genes: HMPREF9281_RS02785 or HMPREF9281_RS02780 or WP_002474112.1

119. diacylglycerol kinase (n-C12:0) (DAGK120), EC 2.7.1.107
   1,2-Diacyl-sn-glycerol (didodecanoyl, n-C12:0) + ATP → ADP + H+ + 1,2-didodecanoyl-sn-glycerol 3-phosphate  (cytosol)
   Genes: HMPREF9281_RS07800 or WP_002473921.1

120. diacylglycerol kinase (n-C14:0) (DAGK140), EC 2.7.1.107
   1,2-Diacyl-sn-glycerol (ditetradecanoyl, n-C14:0) + ATP → ADP + H+ + 1,2-ditetradecanoyl-sn-glycerol 3-phosphate  (cytosol)
   Genes: HMPREF9281_RS07800 or WP_002473921.1

121. diacylglycerol kinase (n-C14:1) (DAGK141), EC 2.7.1.107
   1,2-Diacyl-sn-glycerol (ditetradec-7-enoyl, n-C14:1) + ATP → ADP + H+ + 1,2-ditetradec-7-enoyl-sn-glycerol 3-phosphate  (cytosol)
   Genes: HMPREF9281_RS07800 or WP_002473921.1

122. diacylglycerol kinase (n-C16:0) (DAGK160), EC 2.7.1.107
   1,2-Diacyl-sn-glycerol (dihexadecanoyl, n-C16:0) + ATP → ADP + H+ + 1,2-dihexadecanoyl-sn-glycerol 3-phosphate  (cytosol)
   Genes: HMPREF9281_RS07800 or WP_002473921.1

123. diacylglycerol kinase (n-C16:1) (DAGK161), EC 2.7.1.107
   1,2-Diacyl-sn-glycerol (dihexadec-9-enoyl, n-C16:1) + ATP → ADP + H+ + 1,2-dihexadec-9-enoyl-sn-glycerol 3-phosphate  (cytosol)
   Genes: HMPREF9281_RS07800 or WP_002473921.1

124. diacylglycerol kinase (n-C18:1) (DAGK181), EC 2.7.1.107
   1,2-Diacyl-sn-glycerol (dioctadec-11-enoyl, n-C18:1) + ATP → ADP + H+ + 1,2-dioctadec-11-enoyl-sn-glycerol 3-phosphate  (cytosol)
   Genes: WP_002473921.1 or HMPREF9281_RS07800

125. Ethanolamine-Phosphate Cytidylyltransferase (EPCTX), EC 2.7.7.14
   (2-Aminoethyl)phosphonate + CTP + H+ → CMP-2-aminoethylphosphonate + Diphosphate  (cytosol)
   Genes: HMPREF9281_RS07680

126. Glycerol 1,2-cyclic phosphate 2-glycerophosphohydrolase (GCPGPH)
   Glycerol 1,2-cyclic phosphate + H2O ⇌ DL-Glyceryl 1-phosphate  (cytosol)
   Genes: WP_002474655.1

127. Glycerophosphodiester Phosphodiesterase (Glycerophosphocholine) (GPDDA1), EC 3.1.4.2, 3.1.4.46
   sn-Glycero-3-phosphocholine + H2O → Choline + Glycerol 3-phosphate + H+  (cytosol)
   Genes: (WP_002474504.1 or HMPREF9281_RS07135 or HMPREF9281_RS09820) or HMPREF9281_RS10560 or WP_002474655.1

128. Choline dehydrogenase (NADP) (CHOLDH)
   Choline + NADP+ ⇌ betaine aldehyde + H+ + NADPH  (cytosol)
   Genes: HMPREF9281_RS02550 or HMPREF9281_RS11365

129. Choline Kinase (CHOLK), EC 2.7.1.32
   ATP + Choline → ADP + choline phosphate(1-) + H+  (cytosol)
   Genes: HMPREF9281_RS02620 or WP_002474387.1

130. Phosphatidylcholine:Sterol O-Acyltransferase (HMR_0634), EC 2.3.1.43
   cholesterol + Phosphatidylcholine → lysophosphatidylcholine + cholesterol ester  (cytosol)
   Genes: HMPREF9281_RS04145

131. Lysolecithin 2,3-acylmutase (LPCHOL23AM)
   2-Acyl-Sn-Glycero-3-Phosphocholine ⇌ lysophosphatidylcholine  (cytosol)
   Genes: HMPREF9281_RS01470 or HMPREF9281_RS06145 or glmM

132. Lysoplasmalogen Ethanolamine Phosphohydrolase (HMR_7606), EC 3.1.4.38
   1-(1-Alkenyl)-Sn-Glycero-3-Phosphoethanolamine + H2O → 1-(1-Alkenyl)-Sn-Glycerol + O-phosphonatoethanaminium(1-) + H+  (cytosol)
   Genes: WP_032606739.1

133. Phosphoethanolamine Cytidyltransferase (PETHCT), EC 2.7.7.14
   CTP + O-phosphonatoethanaminium(1-) + H+ → CDP-ethanolamine(1-) + Diphosphate  (cytosol)
   Genes: HMPREF9281_RS07680

134. Alkyl Acylglycerol Phosphoethanolamine Transferase (AGLPET)
   1-alkyl 2-acylglycerol + CDP-ethanolamine(1-) + H+ → 1-alkyl 2-acylglycerol 3-phosphoethanolamine + CMP + H2O  (cytosol)
   Genes: HMPREF9281_RS09645 or WP_002476616.1

135. S-Adenosyl-L-Methionine:Ethanolamine-Phosphate N-Methyltransferase (r0480), EC 2.1.1.103
   S-Adenosyl-L-methionine + O-phosphonatoethanaminium(1-) ⇌ N-methylethanolaminium phosphate(1-) + S-Adenosyl-L-homocysteine + H+  (cytosol)
   Genes: WP_001832921.1

136. CTP:N-methylethanolamine-phosphate cytidylyltransferase (MEAPCT)
   N-methylethanolaminium phosphate(1-) + CTP + H+ ⇌ CDP-N-methylethanolamine + Diphosphate  (cytosol)
   Genes: WP_002467917.1 or HMPREF9281_RS02815

137. anteisopentadecanoyl-Diacylglycerol kinase (IAPDGK), EC 2.7.1.107
   1,2-Dianteisopentadecanoyl-sn-glycerol + ATP → ADP + H+ + 1,2-dianteisopentadecanoyl-sn-glycerol 3-phosphate (12-methyl-tetradecanoyl, anteiso-C15)  (cytosol)
   Genes: WP_002473921.1 or HMPREF9281_RS07800

138. isohexadecanoyl-Diacylglycerol kinase (IHXDGK), EC 2.7.1.107
   1,2-Diisohexadecanoyl-sn-glycerol + ATP → ADP + H+ + 1,2-diisohexadecanoyl-sn-glycerol 3-phosphate (14-methyl-pentadecanoyl, iso-C16)  (cytosol)
   Genes: WP_002473921.1 or HMPREF9281_RS07800

139. isopentadecanoyl-Diacylglycerol kinase (IPDGK), EC 2.7.1.107
   1,2-Diisopentadecanoyl-sn-glycerol + ATP → ADP + H+ + 1,2-diisopentadecanoyl-sn-glycerol 3-phosphate (13-methyl-tetradecanoyl, iso-C15)  (cytosol)
   Genes: HMPREF9281_RS07800 or WP_002473921.1

140. isotetradecanoyl-Diacylglycerol kinase (ITDGK), EC 2.7.1.107
   1,2-Diisotetradecanoyl-sn-glycerol + ATP → ADP + H+ + 1,2-diisotetradecanoyl-sn-glycerol 3-phosphate (12-methyl-tridecanoyl, iso-C14)  (cytosol)
   Genes: HMPREF9281_RS07800 or WP_002473921.1

141. Lysophospholipase L1 (2-acylglycerophosphoethanolamine, n-C12:0) (LPLIPAL1E120), EC 3.1.1.5
   1-Acyl-sn-glycero-3-phosphoethanolamine (n-C12:0) + H2O → laurate + sn-Glycero-3-phosphoethanolamine + H+  (cytosol)
   Genes: HMPREF9281_RS09055 or HMPREF9281_RS06945

142. Glycerophosphodiester phosphodiesterase (Glycerophosphoethanolamine) (GPDDA2), EC 3.1.4.46
   sn-Glycero-3-phosphoethanolamine + H2O → Ethanolamine + Glycerol 3-phosphate + H+  (cytosol)
   Genes: (WP_002474504.1 or HMPREF9281_RS07135 or HMPREF9281_RS09820) or HMPREF9281_RS10560 or WP_002474655.1

143. Lysophospholipase L1 (2-acylglycerophosphoethanolamine, n-C14:0) (LPLIPAL1E140), EC 3.1.1.5
   1-Acyl-sn-glycero-3-phosphoethanolamine (n-C14:0) + H2O → sn-Glycero-3-phosphoethanolamine + H+ + tetradecanoate (n-C14:0)  (cytosol)
   Genes: HMPREF9281_RS06945 or HMPREF9281_RS09055

144. Lysophospholipase L1 (2-acylglycerophosphoethanolamine, n-C14:1) (LPLIPAL1E141), EC 3.1.1.5
   1-Acyl-sn-glycero-3-phosphoethanolamine (n-C14:1) + H2O → sn-Glycero-3-phosphoethanolamine + H+ + tetradecenoate (n-C14:1)  (cytosol)
   Genes: HMPREF9281_RS09055 or HMPREF9281_RS06945

145. Lysophospholipase L1 (2-acylglycerophosphoethanolamine, n-C16:0) (LPLIPAL1E160), EC 3.1.1.5
   1-Acyl-sn-glycero-3-phosphoethanolamine (n-C16:0) + H2O → sn-Glycero-3-phosphoethanolamine + H+ + Hexadecanoate (n-C16:0)  (cytosol)
   Genes: HMPREF9281_RS06945 or HMPREF9281_RS09055

146. Lysophospholipase L1 (2-acylglycerophosphoethanolamine, n-C16:1) (LPLIPAL1E161), EC 3.1.1.5
   1-Acyl-sn-glycero-3-phosphoethanolamine (n-C16:1) + H2O → sn-Glycero-3-phosphoethanolamine + H+ + Hexadecenoate (n-C16:1)  (cytosol)
   Genes: HMPREF9281_RS09055 or HMPREF9281_RS06945

147. Lysophospholipase L1 (2-acylglycerophosphoethanolamine, n-C18:0) (LPLIPAL1E180), EC 3.1.1.5
   1-Acyl-sn-glycero-3-phosphoethanolamine (n-C18:0) + H2O → sn-Glycero-3-phosphoethanolamine + H+ + octadecanoate (n-C18:0)  (cytosol)
   Genes: HMPREF9281_RS09055 or HMPREF9281_RS06945

148. Lysophospholipase L1 (2-acylglycerophosphoethanolamine, n-C18:1) (LPLIPAL1E181), EC 3.1.1.5
   1-Acyl-sn-glycero-3-phosphoethanolamine (n-C18:1) + H2O → sn-Glycero-3-phosphoethanolamine + H+ + octadecenoate (n-C18:1)  (cytosol)
   Genes: HMPREF9281_RS09055 or HMPREF9281_RS06945

149. Lysophospholipase L1 (2-acylglycerophosphoglycerol, n-C12:0) (LPLIPAL1G120), EC 3.1.1.5
   1-Acyl-sn-glycero-3-phosphoglycerol (n-C12:0) + H2O → laurate + Glycerophosphoglycerol + H+  (cytosol)
   Genes: HMPREF9281_RS06945 or HMPREF9281_RS09055

150. Glycerophosphodiester phosphodiesterase (Glycerophosphoglycerol) (GPDDA4), EC 3.1.4.46
   Glycerophosphoglycerol + H2O → Glycerol 3-phosphate + Glycerol + H+  (cytosol)
   Genes: (HMPREF9281_RS07135 or HMPREF9281_RS09820 or WP_002474504.1) or HMPREF9281_RS10560

151. Lysophospholipase L1 (2-acylglycerophosphoglycerol, n-C14:0) (LPLIPAL1G140), EC 3.1.1.5
   1-Acyl-sn-glycero-3-phosphoglycerol (n-C14:0) + H2O → Glycerophosphoglycerol + H+ + tetradecanoate (n-C14:0)  (cytosol)
   Genes: HMPREF9281_RS06945 or HMPREF9281_RS09055

152. Lysophospholipase L1 (2-acylglycerophosphoglycerol, n-C14:1) (LPLIPAL1G141), EC 3.1.1.5
   1-Acyl-sn-glycero-3-phosphoglycerol (n-C14:1) + H2O → Glycerophosphoglycerol + H+ + tetradecenoate (n-C14:1)  (cytosol)
   Genes: HMPREF9281_RS06945 or HMPREF9281_RS09055

153. Lysophospholipase L1 (2-acylglycerophosphoglycerol, n-C16:0) (LPLIPAL1G160), EC 3.1.1.5
   1-Acyl-sn-glycero-3-phosphoglycerol (n-C16:0) + H2O → Glycerophosphoglycerol + H+ + Hexadecanoate (n-C16:0)  (cytosol)
   Genes: HMPREF9281_RS06945 or HMPREF9281_RS09055

154. Lysophospholipase L1 (2-acylglycerophosphoglycerol, n-C16:1) (LPLIPAL1G161), EC 3.1.1.5
   1-Acyl-sn-glycero-3-phosphoglycerol (n-C16:1) + H2O → Glycerophosphoglycerol + H+ + Hexadecenoate (n-C16:1)  (cytosol)
   Genes: HMPREF9281_RS09055 or HMPREF9281_RS06945

155. Lysophospholipase L1 (2-acylglycerophosphoglycerol, n-C18:0) (LPLIPAL1G180), EC 3.1.1.5
   1-Acyl-sn-glycero-3-phosphoglycerol (n-C18:0) + H2O → Glycerophosphoglycerol + H+ + octadecanoate (n-C18:0)  (cytosol)
   Genes: HMPREF9281_RS06945 or HMPREF9281_RS09055

156. Lysophospholipase L1 (2-acylglycerophosphoglycerol, n-C18:1) (LPLIPAL1G181), EC 3.1.1.5
   1-Acyl-sn-glycero-3-phosphoglycerol (n-C18:1) + H2O → Glycerophosphoglycerol + H+ + octadecenoate (n-C18:1)  (cytosol)
   Genes: HMPREF9281_RS06945 or HMPREF9281_RS09055

157. Lysophospholipase L2 (2-acylglycerophosphotidate, n-C12:0) (LPLIPAL2A120), EC 3.1.1.5
   2-dodecanoyl-sn-glycerol 3-phosphate + H2O → laurate + Glycerol 3-phosphate + 2 H+  (cytosol)
   Genes: HMPREF9281_RS06945 or HMPREF9281_RS09055

158. Lysophospholipase L2 (2-acylglycerophosphotidate, n-C14:0) (LPLIPAL2A140), EC 3.1.1.5
   2-tetradecanoyl-sn-glycerol 3-phosphate + H2O → Glycerol 3-phosphate + 2 H+ + tetradecanoate (n-C14:0)  (cytosol)
   Genes: HMPREF9281_RS09055 or HMPREF9281_RS06945

159. Lysophospholipase L2 (2-acylglycerophosphotidate, n-C14:1) (LPLIPAL2A141), EC 3.1.1.5
   2-tetradec-7-enoyl-sn-glycerol 3-phosphate + H2O → Glycerol 3-phosphate + 2 H+ + tetradecenoate (n-C14:1)  (cytosol)
   Genes: HMPREF9281_RS09055 or HMPREF9281_RS06945

160. Lysophospholipase L2 (2-acylglycerophosphotidate, n-C16:0) (LPLIPAL2A160), EC 3.1.1.5
   2-hexadecanoyl-sn-glycerol 3-phosphate + H2O → Glycerol 3-phosphate + 2 H+ + Hexadecanoate (n-C16:0)  (cytosol)
   Genes: HMPREF9281_RS09055 or HMPREF9281_RS06945

161. Lysophospholipase L2 (2-acylglycerophosphotidate, n-C16:1) (LPLIPAL2A161), EC 3.1.1.5
   2-hexadec-9-enoyl-sn-glycerol 3-phosphate + H2O → Glycerol 3-phosphate + 2 H+ + Hexadecenoate (n-C16:1)  (cytosol)
   Genes: HMPREF9281_RS09055 or HMPREF9281_RS06945

162. Lysophospholipase L2 (2-acylglycerophosphotidate, n-C18:0) (LPLIPAL2A180), EC 3.1.1.5
   2-octadecanoyl-sn-glycerol 3-phosphate + H2O → Glycerol 3-phosphate + 2 H+ + octadecanoate (n-C18:0)  (cytosol)
   Genes: HMPREF9281_RS09055 or HMPREF9281_RS06945

163. Lysophospholipase L2 (2-acylglycerophosphotidate, n-C18:1) (LPLIPAL2A181), EC 3.1.1.5
   2-octadec-11-enoyl-sn-glycerol 3-phosphate + H2O → Glycerol 3-phosphate + 2 H+ + octadecenoate (n-C18:1)  (cytosol)
   Genes: HMPREF9281_RS06945 or HMPREF9281_RS09055

164. Lysophospholipase L2 (2-acylglycerophosphoethanolamine, n-C12:0) (LPLIPAL2E120), EC 3.1.1.5
   2-Acyl-sn-glycero-3-phosphoethanolamine (n-C12:0) + H2O → laurate + sn-Glycero-3-phosphoethanolamine + H+  (cytosol)
   Genes: HMPREF9281_RS09055 or HMPREF9281_RS06945

165. Lysophospholipase L2 (2-acylglycerophosphoethanolamine, n-C14:0) (LPLIPAL2E140), EC 3.1.1.5
   2-Acyl-sn-glycero-3-phosphoethanolamine (n-C14:0) + H2O → sn-Glycero-3-phosphoethanolamine + H+ + tetradecanoate (n-C14:0)  (cytosol)
   Genes: HMPREF9281_RS09055 or HMPREF9281_RS06945

166. Lysophospholipase L2 (2-acylglycerophosphoethanolamine, n-C14:1) (LPLIPAL2E141), EC 3.1.1.5
   2-Acyl-sn-glycero-3-phosphoethanolamine (n-C14:1) + H2O → sn-Glycero-3-phosphoethanolamine + H+ + tetradecenoate (n-C14:1)  (cytosol)
   Genes: HMPREF9281_RS06945 or HMPREF9281_RS09055

167. Lysophospholipase L2 (2-acylglycerophosphoethanolamine, n-C16:0) (LPLIPAL2E160), EC 3.1.1.5
   2-Acyl-sn-glycero-3-phosphoethanolamine (n-C16:0) + H2O → sn-Glycero-3-phosphoethanolamine + H+ + Hexadecanoate (n-C16:0)  (cytosol)
   Genes: HMPREF9281_RS06945 or HMPREF9281_RS09055

168. Lysophospholipase L2 (2-acylglycerophosphoethanolamine, n-C16:1) (LPLIPAL2E161), EC 3.1.1.5
   2-Acyl-sn-glycero-3-phosphoethanolamine (n-C16:1) + H2O → sn-Glycero-3-phosphoethanolamine + H+ + Hexadecenoate (n-C16:1)  (cytosol)
   Genes: HMPREF9281_RS09055 or HMPREF9281_RS06945

169. Lysophospholipase L2 (2-acylglycerophosphoethanolamine, n-C18:0) (LPLIPAL2E180), EC 3.1.1.5
   2-Acyl-sn-glycero-3-phosphoethanolamine (n-C18:0) + H2O → sn-Glycero-3-phosphoethanolamine + H+ + octadecanoate (n-C18:0)  (cytosol)
   Genes: HMPREF9281_RS06945 or HMPREF9281_RS09055

170. Lysophospholipase L2 (2-acylglycerophosphoethanolamine, n-C18:1) (LPLIPAL2E181), EC 3.1.1.5
   2-Acyl-sn-glycero-3-phosphoethanolamine (n-C18:1) + H2O → sn-Glycero-3-phosphoethanolamine + H+ + octadecenoate (n-C18:1)  (cytosol)
   Genes: HMPREF9281_RS09055 or HMPREF9281_RS06945

171. Lysophospholipase L2 (2-acylglycerophosphoglycerol, n-C12:0) (LPLIPAL2G120), EC 3.1.1.5
   2-Acyl-sn-glycero-3-phosphoglycerol (n-C12:0) + H2O → laurate + Glycerophosphoglycerol + H+  (cytosol)
   Genes: HMPREF9281_RS09055 or HMPREF9281_RS06945

172. Lysophospholipase L2 (2-acylglycerophosphoglycerol, n-C14:0) (LPLIPAL2G140), EC 3.1.1.5
   2-Acyl-sn-glycero-3-phosphoglycerol (n-C14:0) + H2O → Glycerophosphoglycerol + H+ + tetradecanoate (n-C14:0)  (cytosol)
   Genes: HMPREF9281_RS06945 or HMPREF9281_RS09055

173. Lysophospholipase L2 (2-acylglycerophosphoglycerol, n-C14:1) (LPLIPAL2G141), EC 3.1.1.5
   2-Acyl-sn-glycero-3-phosphoglycerol (n-C14:1) + H2O → Glycerophosphoglycerol + H+ + tetradecenoate (n-C14:1)  (cytosol)
   Genes: HMPREF9281_RS09055 or HMPREF9281_RS06945

174. Lysophospholipase L2 (2-acylglycerophosphoglycerol, n-C16:0) (LPLIPAL2G160), EC 3.1.1.5
   2-Acyl-sn-glycero-3-phosphoglycerol (n-C16:0) + H2O → Glycerophosphoglycerol + H+ + Hexadecanoate (n-C16:0)  (cytosol)
   Genes: HMPREF9281_RS09055 or HMPREF9281_RS06945

175. Lysophospholipase L2 (2-acylglycerophosphoglycerol, n-C16:1) (LPLIPAL2G161), EC 3.1.1.5
   2-Acyl-sn-glycero-3-phosphoglycerol (n-C16:1) + H2O → Glycerophosphoglycerol + H+ + Hexadecenoate (n-C16:1)  (cytosol)
   Genes: HMPREF9281_RS09055 or HMPREF9281_RS06945

176. Lysophospholipase L2 (2-acylglycerophosphoglycerol, n-C18:0) (LPLIPAL2G180), EC 3.1.1.5
   2-Acyl-sn-glycero-3-phosphoglycerol (n-C18:0) + H2O → Glycerophosphoglycerol + H+ + octadecanoate (n-C18:0)  (cytosol)
   Genes: HMPREF9281_RS06945 or HMPREF9281_RS09055

177. Lysophospholipase L2 (2-acylglycerophosphoglycerol, n-C18:1) (LPLIPAL2G181), EC 3.1.1.5
   2-Acyl-sn-glycero-3-phosphoglycerol (n-C18:1) + H2O → Glycerophosphoglycerol + H+ + octadecenoate (n-C18:1)  (cytosol)
   Genes: HMPREF9281_RS09055 or HMPREF9281_RS06945